# De Novo Triacylglycerol Biosynthesis TG(16:1(9Z)/18:1(9Z)/20:4(5Z,8Z,11Z,14Z)) (SMP0074304, PW075320)

Organism: Bos taurus
Category: Metabolic

## Description
A triglyceride (TG, triacylglycerol, TAG, or triacylglyceride) is an ester derived from glycerol and three fatty acids. Triglycerides are the main constituents of body fat in humans and other animals, as well as vegetable fat. They are also present in the blood to enable the bidirectional transference of adipose fat and blood glucose from the liver, and are a major component of human skin oils (Wikipedia). De novo biosynthesis of triglycerides is also known as the phosphatidic acid pathway, and it is mainly associated with the liver and adipose tissue. All membrane-localized enzymes are coloured dark green in the image. First, dihydroxyacetone phosphate (or glycerone phosphate) from glycolysis is used by the cytosolic enzyme glycerol-3-phosphate dehydrogenase [NAD(+)] to synthesize sn-glycerol 3-phosphate. Second, the mitochondrial outer membrane enzyme glycerol-3-phosphate acyltransferase esterifies an acyl-group to the sn-1 position of sn-glycerol 3-phosphate to form 1-acyl-sn-glycerol 3-phosphate (lysophosphatidic acid or LPA). The next three steps are localized to the endoplasmic reticulum membrane. The enzyme 1-acyl-sn-glycerol-3-phosphate acyltransferase converts LPA into phosphatidic acid (1,2-diacyl-sn-glycerol 3-phosphate) by esterifying an acyl-group to the sn-2 position of the glycerol backbone. Next, magnesium-dependent phosphatidate phosphatase catalyzes the conversion of phosphatidic acid into diacylglycerol. Last, the enzyme diacylglycerol O-acyltransferase synthesizes triacylglycerol from diacylglycerol and a fatty acyl-CoA.

## Proteins
Glycerol-3-phosphate dehydrogenase [NAD(+)], cytoplasmic (GPD1, Q5EA88); Dihydroxyacetone phosphate acyltransferase (GNPAT, A4IF87); Lipin 1 (LPIN1, E1BPE8); Diacylglycerol O-acyltransferase 1 (DGAT1, Q8MK44); 1-acyl-sn-glycerol-3-phosphate acyltransferase alpha (AGPAT1, Q95JH2)

## Metabolites
Arachidonyl-CoA; Coenzyme A; DG(16:1(9Z)/18:1(9Z)/0:0); Dihydroxyacetone phosphate; Glycerol 3-phosphate; Hydrogen Ion; LPA(16:1(9Z)/0:0); NAD; NADH; Oleoyl-CoA; PA(16:1(9Z)/18:1(9Z)); Palmitoleyl-CoA; Phosphate; TG(16:1(9Z)/18:1(9Z)/20:4(5Z,8Z,11Z,14Z))[iso6]; Water

## Reactions
1. NADH + Dihydroxyacetone phosphate + Hydrogen Ion => NAD + Glycerol 3-phosphate; enzyme: Glycerol-3-phosphate dehydrogenase [NAD(+)], cytoplasmic (GPD1)
2. Palmitoleyl-CoA + Glycerol 3-phosphate => Coenzyme A + LPA(16:1(9Z)/0:0); enzyme: Dihydroxyacetone phosphate acyltransferase (GNPAT)
3. Transport: LPA(16:1(9Z)/0:0) [Mitochondrial Outer Membrane] => LPA(16:1(9Z)/0:0) [Endoplasmic Reticulum Membrane]
4. LPA(16:1(9Z)/0:0) + Oleoyl-CoA => Coenzyme A + PA(16:1(9Z)/18:1(9Z)); enzyme: 1-acyl-sn-glycerol-3-phosphate acyltransferase alpha (AGPAT1)
5. PA(16:1(9Z)/18:1(9Z)) + Water => DG(16:1(9Z)/18:1(9Z)/0:0) + Phosphate; enzyme: Lipin 1 (LPIN1)
6. Arachidonyl-CoA + DG(16:1(9Z)/18:1(9Z)/0:0) => Coenzyme A + TG(16:1(9Z)/18:1(9Z)/20:4(5Z,8Z,11Z,14Z))[iso6]; enzyme: Diacylglycerol O-acyltransferase 1 (DGAT1)

## Linked pathways
Glycolysis via Dihydroxyacetone phosphate